beta-Lactam resistance - Bifidobacterium breve UCC2003
KEGG pathway bbru01501
Organism: Bifidobacterium breve UCC2003 (Prokaryotes > Bacteria > Actinomycetota > Bifidobacterium)
Derived from the reference map by orthology, which does not show that the pathway is active here.
Class: Human Diseases > Drug resistance: antimicrobial

Interactions and regulation (reference wiring, genes placed by orthology)
Key: -> activation, -| inhibition, => induced expression, =| repressed expression, --- binding, -+- dissociation, ..> indirect effect, -/- lost interaction, ... state change.
Bbr_0236 [penP] -| beta-Lactam antibiotics
beta-Lactam antibiotics -| ftsI
beta-Lactam antibiotics -> dppA1 group (dppA1, oppA2, oppB2, oppC1, oppD2, Bbr_0939 [oppA]) (indirect effect)

Genes
ftsI (Bbr_1263): Peptidoglycan synthetase FtsI, penicillin-binding protein [K03587; EC 3.4.16.4]
oppD2 (Bbr_1202): oligopeptide transport system ATP-binding protein [K10823, K15583]
dppA1 (Bbr_0560): oligopeptide transport system substrate-binding protein [K15580]
Bbr_0939: oligopeptide transport system substrate-binding protein [K15580]
oppA2 (Bbr_1205): oligopeptide transport system substrate-binding protein [K15580]
oppB2 (Bbr_1204): oligopeptide transport system permease protein [K15581]
oppC1 (Bbr_1203): oligopeptide transport system permease protein [K15582]
Bbr_0236: Conserved hypothetical protein with beta-lactamase motif [K17836; EC 3.5.2.6]
